NT5020 (franciscozorrilla/melanie_screen_GEMs): Transport, Inner Membrane (part 1 of 2)
Organism: an organism or community that the file does not name
206 reactions and 38 genes.
The model file names no subsystems; reactions are grouped by the subsystem or pathway that their identifiers have in BiGG, VMH, KEGG or MetaCyc, so a group may be only a fragment of its pathway.

1. 1,2 diacylglycerol transport via flipping (periplasm to cytoplasm, n-C12:0)
   1,2-Diacyl-sn-glycerol (didodecanoyl, n-C12:0) [periplasm] => 1,2-Diacyl-sn-glycerol (didodecanoyl, n-C12:0) [cytosol]

2. 1,2 diacylglycerol transport via flipping (periplasm to cytoplasm, n-C14:0)
   1,2-Diacyl-sn-glycerol (ditetradecanoyl, n-C14:0) [periplasm] => 1,2-Diacyl-sn-glycerol (ditetradecanoyl, n-C14:0) [cytosol]

3. 1,2 diacylglycerol transport via flipping (periplasm to cytoplasm, n-C14:1)
   1,2-Diacyl-sn-glycerol (ditetradec-7-enoyl, n-C14:1) [periplasm] => 1,2-Diacyl-sn-glycerol (ditetradec-7-enoyl, n-C14:1) [cytosol]

4. 1,2 diacylglycerol transport via flipping (periplasm to cytoplasm, n-C16:0)
   1,2-Diacyl-sn-glycerol (dihexadecanoyl, n-C16:0) [periplasm] => 1,2-Diacyl-sn-glycerol (dihexadecanoyl, n-C16:0) [cytosol]

5. 1,2 diacylglycerol transport via flipping (periplasm to cytoplasm, n-C16:1)
   1,2-Diacyl-sn-glycerol (dihexadec-9-enoyl, n-C16:1) [periplasm] => 1,2-Diacyl-sn-glycerol (dihexadec-9-enoyl, n-C16:1) [cytosol]

6. 1,2 diacylglycerol transport via flipping (periplasm to cytoplasm, n-C18:0)
   1,2-Diacyl-sn-glycerol (dioctadecanoyl, n-C18:0) [periplasm] => 1,2-Diacyl-sn-glycerol (dioctadecanoyl, n-C18:0) [cytosol]

7. 1,2 diacylglycerol transport via flipping (periplasm to cytoplasm, n-C18:1)
   1,2-Diacyl-sn-glycerol (dioctadec-11-enoyl, n-C18:1) [periplasm] => 1,2-Diacyl-sn-glycerol (dioctadec-11-enoyl, n-C18:1) [cytosol]

8. (R)-Propane-1,2-diol facilitated transport (periplasm)
   (R)-Propane-1,2-diol [periplasm] <=> (R)-Propane-1,2-diol [cytosol]

9. 2-Acyl-sn-glycero-3-phosphatidate (n-C12:0) transporter via facilitated diffusion (periplasm)
   2-dodecanoyl-sn-glycerol 3-phosphate [periplasm] => 2-dodecanoyl-sn-glycerol 3-phosphate [cytosol]

10. 2-Acyl-sn-glycero-3-phosphatidate (n-C14:0) transporter via facilitated diffusion (periplasm)
   2-tetradecanoyl-sn-glycerol 3-phosphate [periplasm] => 2-tetradecanoyl-sn-glycerol 3-phosphate [cytosol]

11. 2-Acyl-sn-glycero-3-phosphatidate (n-C14:1) transporter via facilitated diffusion (periplasm)
   2-tetradec-7-enoyl-sn-glycerol 3-phosphate [periplasm] => 2-tetradec-7-enoyl-sn-glycerol 3-phosphate [cytosol]

12. 2-Acyl-sn-glycero-3-phosphatidate (n-C16:0) transporter via facilitated diffusion (periplasm)
   2-hexadecanoyl-sn-glycerol 3-phosphate [periplasm] => 2-hexadecanoyl-sn-glycerol 3-phosphate [cytosol]

13. 2-Acyl-sn-glycero-3-phosphatidate (n-C16:1) transporter via facilitated diffusion (periplasm)
   2-hexadec-9-enoyl-sn-glycerol 3-phosphate [periplasm] => 2-hexadec-9-enoyl-sn-glycerol 3-phosphate [cytosol]

14. 2-Acyl-sn-glycero-3-phosphatidate (n-C18:0) transporter via facilitated diffusion (periplasm)
   2-octadecanoyl-sn-glycerol 3-phosphate [periplasm] => 2-octadecanoyl-sn-glycerol 3-phosphate [cytosol]

15. 2-Acyl-sn-glycero-3-phosphatidate (n-C18:1) transporter via facilitated diffusion (periplasm)
   2-octadec-11-enoyl-sn-glycerol 3-phosphate [periplasm] => 2-octadec-11-enoyl-sn-glycerol 3-phosphate [cytosol]

16. 2-Acyl-sn-glycero-3-phosphoethanolamine (n-C12:0) transporter via facilitated diffusion (periplasm)
   2-Acyl-sn-glycero-3-phosphoethanolamine (n-C12:0) [periplasm] => 2-Acyl-sn-glycero-3-phosphoethanolamine (n-C12:0) [cytosol]

17. 2-Acyl-sn-glycero-3-phosphoethanolamine (n-C14:0) transporter via facilitated diffusion (periplasm)
   2-Acyl-sn-glycero-3-phosphoethanolamine (n-C14:0) [periplasm] => 2-Acyl-sn-glycero-3-phosphoethanolamine (n-C14:0) [cytosol]

18. 2-Acyl-sn-glycero-3-phosphoethanolamine (n-C14:1) transporter via facilitated diffusion (periplasm)
   2-Acyl-sn-glycero-3-phosphoethanolamine (n-C14:1) [periplasm] => 2-Acyl-sn-glycero-3-phosphoethanolamine (n-C14:1) [cytosol]

19. 2-Acyl-sn-glycero-3-phosphoethanolamine (n-C16:0) transporter via facilitated diffusion (periplasm)
   2-Acyl-sn-glycero-3-phosphoethanolamine (n-C16:0) [periplasm] => 2-Acyl-sn-glycero-3-phosphoethanolamine (n-C16:0) [cytosol]

20. 2-Acyl-sn-glycero-3-phosphoethanolamine (n-C16:1) transporter via facilitated diffusion (periplasm)
   2-Acyl-sn-glycero-3-phosphoethanolamine (n-C16:1) [periplasm] => 2-Acyl-sn-glycero-3-phosphoethanolamine (n-C16:1) [cytosol]

21. 2-Acyl-sn-glycero-3-phosphoethanolamine (n-C18:0) transporter via facilitated diffusion (periplasm)
   2-Acyl-sn-glycero-3-phosphoethanolamine (n-C18:0) [periplasm] => 2-Acyl-sn-glycero-3-phosphoethanolamine (n-C18:0) [cytosol]

22. 2-Acyl-sn-glycero-3-phosphoethanolamine (n-C18:1) transporter via facilitated diffusion (periplasm)
   2-Acyl-sn-glycero-3-phosphoethanolamine (n-C18:1) [periplasm] => 2-Acyl-sn-glycero-3-phosphoethanolamine (n-C18:1) [cytosol]

23. 2-Acyl-sn-glycero-3-phosphoglycerol (n-C12:0) transporter via facilitated diffusion (periplasm)
   2-Acyl-sn-glycero-3-phosphoglycerol (n-C12:0) [periplasm] => 2-Acyl-sn-glycero-3-phosphoglycerol (n-C12:0) [cytosol]

24. 2-Acyl-sn-glycero-3-phosphoglycerol (n-C14:0) transporter via facilitated diffusion (periplasm)
   2-Acyl-sn-glycero-3-phosphoglycerol (n-C14:0) [periplasm] => 2-Acyl-sn-glycero-3-phosphoglycerol (n-C14:0) [cytosol]

25. 2-Acyl-sn-glycero-3-phosphoglycerol (n-C14:1) transporter via facilitated diffusion (periplasm)
   2-Acyl-sn-glycero-3-phosphoglycerol (n-C14:1) [periplasm] => 2-Acyl-sn-glycero-3-phosphoglycerol (n-C14:1) [cytosol]

26. 2-Acyl-sn-glycero-3-phosphoglycerol (n-C16:0) transporter via facilitated diffusion (periplasm)
   2-Acyl-sn-glycero-3-phosphoglycerol (n-C16:0) [periplasm] => 2-Acyl-sn-glycero-3-phosphoglycerol (n-C16:0) [cytosol]

27. 2-Acyl-sn-glycero-3-phosphoglycerol (n-C16:1) transporter via facilitated diffusion (periplasm)
   2-Acyl-sn-glycero-3-phosphoglycerol (n-C16:1) [periplasm] => 2-Acyl-sn-glycero-3-phosphoglycerol (n-C16:1) [cytosol]

28. 2-Acyl-sn-glycero-3-phosphoglycerol (n-C18:0) transporter via facilitated diffusion (periplasm)
   2-Acyl-sn-glycero-3-phosphoglycerol (n-C18:0) [periplasm] => 2-Acyl-sn-glycero-3-phosphoglycerol (n-C18:0) [cytosol]

29. 2-Acyl-sn-glycero-3-phosphoglycerol (n-C18:1) transporter via facilitated diffusion (periplasm)
   2-Acyl-sn-glycero-3-phosphoglycerol (n-C18:1) [periplasm] => 2-Acyl-sn-glycero-3-phosphoglycerol (n-C18:1) [cytosol]

30. 2-oxobutanoate transport out via proton symport (periplasm)
   2-Oxobutanoate [cytosol] + H+ [cytosol] => H+ [periplasm] + 2-Oxobutanoate [periplasm]

31. 3-hydroxypropionate transport via proton symport (periplasm)
   3-Hydroxypropanoate [cytosol] + H+ [cytosol] => 3-Hydroxypropanoate [periplasm] + H+ [periplasm]

32. H+/Isovalerate symport (periplasm)
   H+ [periplasm] + 3-Methylbutanoic acid [periplasm] => H+ [cytosol] + 3-Methylbutanoic acid [cytosol]

33. 4 hydroxyphenylacetate transport in via proton symport periplasm
   H+ [periplasm] + 4-Hydroxyphenylacetate [periplasm] => H+ [cytosol] + 4-Hydroxyphenylacetate [cytosol]
   Genes: NC_014371_1_238

34. 4-hydroxy-L-threonine transport
   H+ [periplasm] + 4-Hydroxy-L-threonine [periplasm] <=> 4-Hydroxy-L-threonine [cytosol] + H+ [cytosol]

35. 5-Methylthio-D-ribose transport via proton symport (periplasm)
   5-Methylthio-D-ribose [cytosol] + H+ [cytosol] => 5-Methylthio-D-ribose [periplasm] + H+ [periplasm]

36. N-acetylneuraminate proton symport (periplasm)
   N-Acetylneuraminate [periplasm] + H+ [periplasm] => N-Acetylneuraminate [cytosol] + H+ [cytosol]

37. O-Acetyl-L-serine export via facilitated transport
   O-Acetyl-L-serine [cytosol] => O-Acetyl-L-serine [periplasm]
   Genes: NC_014370_1_789

38. Adenine transport via proton symport (reversible) (periplasm)
   Adenine [periplasm] + H+ [periplasm] <=> Adenine [cytosol] + H+ [cytosol]
   Genes: NC_014370_1_468 or NC_014370_1_598

39. Adenosine transport in via proton symport (periplasm)
   Adenosine [periplasm] + H+ [periplasm] <=> Adenosine [cytosol] + H+ [cytosol]
   Genes: NC_014371_1_231

40. D-alanyl-D-alanine (DalaDala) transport via ABC system (periplasm)
   ATP [cytosol] + H2O [cytosol] + D-Alanyl-D-alanine [periplasm] => ADP [cytosol] + D-Alanyl-D-alanine [cytosol] + H+ [cytosol] + Phosphate [cytosol]

41. L-alanine transport in via sodium symport (periplasm)
   L-Alanine [periplasm] + Sodium [periplasm] => L-Alanine [cytosol] + Sodium [cytosol]
   Genes: NC_014370_1_847

42. L-asparagine reversible transport via proton symport (periplasm)
   L-Asparagine [periplasm] + H+ [periplasm] <=> L-Asparagine [cytosol] + H+ [cytosol]

43. Arsenite transporter via sodium antiport (periplasm)
   Arsenite [cytosol] + Sodium [periplasm] => Sodium [cytosol] + Arsenite [periplasm]
   Genes: NC_014371_1_986

44. L-aspartate transport via ABC system (periplasm), EC 3.6.3.21
   ATP [cytosol] + H2O [cytosol] + L-Aspartate [periplasm] => ADP [cytosol] + L-Aspartate [cytosol] + H+ [cytosol] + Phosphate [cytosol]
   Genes: NC_014371_1_215

45. Butanol transport via proton symport (periplasm)
   H+ [periplasm] + Butanol [periplasm] <=> H+ [cytosol] + Butanol [cytosol]

46. Butyrate transport via proton symport, reversible (periplasm)
   Butyrate (n-C4:0) [periplasm] + H+ [periplasm] <=> Butyrate (n-C4:0) [cytosol] + H+ [cytosol]

47. Butyrate transport via sodium symport (periplasm)
   Butyrate (n-C4:0) [periplasm] + Sodium [periplasm] => Butyrate (n-C4:0) [cytosol] + Sodium [cytosol]

48. Calcium transport via ABC system (periplasm), EC 3.6.3.8
   ATP [cytosol] + H2O [cytosol] + Calcium [periplasm] => ADP [cytosol] + Calcium [cytosol] + H+ [cytosol] + Phosphate [cytosol]
   Genes: NC_014371_1_750

49. Cadmium (Cd+2) transport out via proton antiport (periplasm)
   Cadmium [cytosol] + H+ [periplasm] + Potassium [periplasm] => H+ [cytosol] + Potassium [cytosol] + Cadmium [periplasm]
   Genes: NC_014371_1_301

50. L-Cysteinylglycine (Cys-Gly) transport via ABC system (periplasm)
   ATP [cytosol] + H2O [cytosol] + Cys-Gly [periplasm] => ADP [cytosol] + Cys-Gly [cytosol] + H+ [cytosol] + Phosphate [cytosol]

51. Chitobiose transport via PEP:Pyr PTS (periplasm)
   Phosphoenolpyruvate [cytosol] + N,N'-diacetylchitobiose [periplasm] => Diacetylchitobiose-6-phosphate [cytosol] + Pyruvate [cytosol]

52. Citrate transport via succinate antiport (periplasm)
   Succinate [cytosol] + Citrate [periplasm] => Citrate [cytosol] + Succinate [periplasm]

53. CO2 transporter via diffusion (periplasm)
   CO2 [periplasm] <=> CO2 [cytosol]
   Genes: none (spontaneous)

54. Cobalt transport out via proton antiporter (periplasm)
   Co2+ [cytosol] + H+ [periplasm] + Potassium [periplasm] => H+ [cytosol] + Potassium [cytosol] + Co2+ [periplasm]
   Genes: NC_014371_1_301

55. P-cresol transport out via proton antiport (periplasm)
   P-Cresol [cytosol] + H+ [periplasm] => H+ [cytosol] + P-Cresol [periplasm]

56. L-carnitine outward transport (H+ antiport)
   L-Carnitine [periplasm] + H+ [periplasm] <=> L-Carnitine [cytosol] + H+ [cytosol]

57. Cytosine transport in via proton symport (periplasm)
   Cytosine [periplasm] + H+ [periplasm] => Cytosine [cytosol] + H+ [cytosol]

58. Copper transport via ABC system (periplasm), EC 3.6.3.4
   ATP [cytosol] + H2O [cytosol] + Cu2+ [periplasm] => ADP [cytosol] + Cu2+ [cytosol] + H+ [cytosol] + Phosphate [cytosol]

59. Cytidine transport in via proton symport (periplasm)
   Cytidine [periplasm] + H+ [periplasm] <=> Cytidine [cytosol] + H+ [cytosol]
   Genes: NC_014371_1_231

60. Deoxyadenosine transport in via proton symport (periplasm)
   Deoxyadenosine [periplasm] + H+ [periplasm] => Deoxyadenosine [cytosol] + H+ [cytosol]
   Genes: NC_014371_1_231

61. D-alanine transport in via proton symport (periplasm)
   D-Alanine [periplasm] + H+ [periplasm] => D-Alanine [cytosol] + H+ [cytosol]

62. M-diaminopimelic acid ABC transport (periplasm)
   ATP [cytosol] + H2O [cytosol] + Meso-2,6-Diaminoheptanedioate [periplasm] => Meso-2,6-Diaminoheptanedioate [cytosol] + ADP [cytosol] + H+ [cytosol] + Phosphate [cytosol]

63. Deoxycytidine transport in via proton symport (periplasm)
   Deoxycytidine [periplasm] + H+ [periplasm] => Deoxycytidine [cytosol] + H+ [cytosol]
   Genes: NC_014371_1_231

64. Deoxyguanosine transport in via proton symport (periplasm)
   Deoxyguanosine [periplasm] + H+ [periplasm] => Deoxyguanosine [cytosol] + H+ [cytosol]
   Genes: NC_014371_1_231

65. Deoxyinosine transport in via proton symport (periplasm)
   Deoxyinosine [periplasm] + H+ [periplasm] => Deoxyinosine [cytosol] + H+ [cytosol]
   Genes: NC_014371_1_231

66. Deoxyuridine transport in via proton symport (periplasm)
   Deoxyuridine [periplasm] + H+ [periplasm] => Deoxyuridine [cytosol] + H+ [cytosol]
   Genes: NC_014371_1_231

67. Ethanolamine transport in via proton symport
   Ethanolamine [periplasm] + H+ [periplasm] => Ethanolamine [cytosol] + H+ [cytosol]

68. Fatty-acid--CoA ligase (isobutanoate transport via vectoral Co-A coupling)
   ATP [cytosol] + CoA [cytosol] + H+ [periplasm] + Isobutyrate [periplasm] => AMP [cytosol] + H+ [cytosol] + Diphosphate [cytosol] + Isobutyryl-CoA [cytosol]

69. Fatty-acid--CoA ligase (isovalerate transport via vectoral Co-A coupling)
   ATP [cytosol] + CoA [cytosol] + H+ [periplasm] + 3-Methylbutanoic acid [periplasm] => AMP [cytosol] + H+ [cytosol] + Diphosphate [cytosol] + Isovaleryl-CoA [cytosol]

70. Formaldehyde transport via diffusion (periplasm)
   Formaldehyde [periplasm] <=> Formaldehyde [cytosol]
   Genes: none (spontaneous)

71. Iron (III) transport via ABC system (GTP) (periplasm)
   GTP [cytosol] + H2O [cytosol] + Fe3+ [periplasm] => Fe3+ [cytosol] + GDP [cytosol] + H+ [cytosol] + Phosphate [cytosol]
   Genes: NC_014370_1_12

72. Enterochelin transport2 via ABC system periplasm
   ATP [cytosol] + Enterochelin [cytosol] + H2O [cytosol] => ADP [cytosol] + H+ [cytosol] + Phosphate [cytosol] + Enterochelin [periplasm]
   Genes: NC_014370_1_153

73. Fructose transport via PEP:Pyr PTS (f6p generating) (periplasm)
   Phosphoenolpyruvate [cytosol] + D-Fructose [periplasm] => D-Fructose 6-phosphate [cytosol] + Pyruvate [cytosol]

74. L-fucose transport via proton symport (periplasm)
   L-Fucose [periplasm] + H+ [periplasm] <=> L-Fucose [cytosol] + H+ [cytosol]
   Genes: NC_014371_1_880

75. Sn-glycerol-3-phosphoethanolamine transport via ABC system (periplasm)
   ATP [cytosol] + H2O [cytosol] + Sn-Glycero-3-phosphoethanolamine [periplasm] => ADP [cytosol] + Sn-Glycero-3-phosphoethanolamine [cytosol] + H+ [cytosol] + Phosphate [cytosol]

76. Sn-glycerol-3-phosphoglycerol transport via ABC system (periplasm)
   ATP [cytosol] + H2O [cytosol] + Glycerophosphoglycerol [periplasm] => ADP [cytosol] + Glycerophosphoglycerol [cytosol] + H+ [cytosol] + Phosphate [cytosol]

77. D-galactose transport via ABC system (periplasm), EC 3.6.3.17
   ATP [cytosol] + H2O [cytosol] + D-Galactose [periplasm] => ADP [cytosol] + D-Galactose [cytosol] + H+ [cytosol] + Phosphate [cytosol]
   Genes: NC_014370_1_127 or (NC_014370_1_127 and NC_014371_1_215)

78. L-galactonate transport via proton symport (periplasm)
   L-Galactonate [periplasm] + H+ [periplasm] => L-Galactonate [cytosol] + H+ [cytosol]
   Genes: NC_014371_1_238

79. Galactitol transport via PEP:Pyr PTS (periplasm)
   Phosphoenolpyruvate [cytosol] + Galactitol [periplasm] => Galactitol 1-phosphate [cytosol] + Pyruvate [cytosol]

80. D-galacturonate transport via proton symport, reversible (periplasm)
   D-Galacturonate [periplasm] + H+ [periplasm] <=> D-Galacturonate [cytosol] + H+ [cytosol]

81. D-glucose transport via ABC system (periplasm), EC 3.6.3.17
   ATP [cytosol] + H2O [cytosol] + D-Glucose [periplasm] => ADP [cytosol] + D-Glucose [cytosol] + H+ [cytosol] + Phosphate [cytosol]

82. D-glucose transport via PEP:Pyr PTS (periplasm)
   Phosphoenolpyruvate [cytosol] + D-Glucose [periplasm] => D-Glucose 6-phosphate [cytosol] + Pyruvate [cytosol]

83. D-glucose transport in via proton symport (periplasm)
   D-Glucose [periplasm] + H+ [periplasm] => D-Glucose [cytosol] + H+ [cytosol]

84. D-glucuronate transport via proton symport, reversible (periplasm)
   D-Glucuronate [periplasm] + H+ [periplasm] <=> D-Glucuronate [cytosol] + H+ [cytosol]

85. L-glutamine transport via ABC system (periplasm), EC 3.6.3.21
   ATP [cytosol] + H2O [cytosol] + L-Glutamine [periplasm] => ADP [cytosol] + L-Glutamine [cytosol] + H+ [cytosol] + Phosphate [cytosol]
   Genes: NC_014370_1_1177 or NC_014370_1_1200

86. L-glutamate transport via ABC system (periplasm), EC 3.6.3.21
   ATP [cytosol] + H2O [cytosol] + L-Glutamate [periplasm] => ADP [cytosol] + L-Glutamate [cytosol] + H+ [cytosol] + Phosphate [cytosol]
   Genes: NC_014371_1_215

87. Sn-Glycerol 3-phosphate transport via ABC system (periplasm), EC 3.6.3.20
   ATP [cytosol] + H2O [cytosol] + Glycerol 3-phosphate [periplasm] => ADP [cytosol] + Glycerol 3-phosphate [cytosol] + H+ [cytosol] + Phosphate [cytosol]

88. Glycerol-3-phosphate : phosphate antiporter (periplasm)
   Phosphate [cytosol] + Glycerol 3-phosphate [periplasm] => Glycerol 3-phosphate [cytosol] + Phosphate [periplasm]

89. Glycerol transport via channel (periplasm)
   Glycerol [cytosol] <=> Glycerol [periplasm]
   Genes: none (spontaneous)

90. Glycine transport in via sodium symport (periplasm)
   Glycine [periplasm] + Sodium [periplasm] => Glycine [cytosol] + Sodium [cytosol]
   Genes: NC_014370_1_847

91. Guanosine transport in via proton symport (periplasm)
   Guanosine [periplasm] + H+ [periplasm] => Guanosine [cytosol] + H+ [cytosol]
   Genes: NC_014371_1_231

92. Guanine transport in via proton symport (periplasm)
   Guanine [periplasm] + H+ [periplasm] => Guanine [cytosol] + H+ [cytosol]
   Genes: NC_014370_1_468

93. H2O transport via diffusion (periplasm)
   H2O [periplasm] <=> H2O [cytosol]
   Genes: NC_014370_1_389 (can also be spontaneous)

94. Hydrogen transport diffusion (periplasm)
   H2 [periplasm] <=> H2 [cytosol]
   Genes: none (spontaneous)

95. Hexanoate transport via proton symport, reversible (periplasm)
   H+ [periplasm] + Hexanoate (n-C6:0) [periplasm] <=> H+ [cytosol] + Hexanoate (n-C6:0) [cytosol]

96. L-histidine transport via ABC system (periplasm), EC 3.6.3.21
   ATP [cytosol] + H2O [cytosol] + L-Histidine [periplasm] => ADP [cytosol] + H+ [cytosol] + L-Histidine [cytosol] + Phosphate [cytosol]
   Genes: NC_014371_1_215 or NC_014371_1_873

97. L-histidine reversible transport via proton symport (periplasm)
   H+ [periplasm] + L-Histidine [periplasm] <=> H+ [cytosol] + L-Histidine [cytosol]

98. L-isoleucine transport via ABC system (periplasm)
   ATP [cytosol] + H2O [cytosol] + L-Isoleucine [periplasm] => ADP [cytosol] + H+ [cytosol] + L-Isoleucine [cytosol] + Phosphate [cytosol]
   Genes: NC_014371_1_215

99. Inosine transport in via proton symport (periplasm)
   H+ [periplasm] + Inosine [periplasm] <=> H+ [cytosol] + Inosine [cytosol]
   Genes: NC_014371_1_231

100. KDO(2)-lipid IV A transport via ABC system (periplasm)
   ATP [cytosol] + H2O [cytosol] + KDO(2)-lipid IV(A) [cytosol] => ADP [cytosol] + H+ [cytosol] + Phosphate [cytosol] + KDO(2)-lipid IV(A) [periplasm]
   Genes: NC_014370_1_1401

101. L-alanyl-D-glutamate transport in via proton symport (periplasm)
   L-alanine-D-glutamate [periplasm] + H+ [periplasm] => L-alanine-D-glutamate [cytosol] + H+ [cytosol]
   Genes: NC_014370_1_870

102. L-alanyl-L-glutamate transport in via proton symport (periplasm)
   L-alanine-L-glutamate [periplasm] + H+ [periplasm] => L-alanine-L-glutamate [cytosol] + H+ [cytosol]
   Genes: NC_014370_1_870

103. Lactose transport via proton symport (periplasm)
   H+ [periplasm] + Lactose [periplasm] <=> H+ [cytosol] + Lactose [cytosol]

104. L-leucine transport via ABC system (periplasm)
   ATP [cytosol] + H2O [cytosol] + L-Leucine [periplasm] => ADP [cytosol] + H+ [cytosol] + L-Leucine [cytosol] + Phosphate [cytosol]
   Genes: NC_014371_1_215

105. L-lysine transport via ABC system (periplasm), EC 3.6.3.21
   ATP [cytosol] + H2O [cytosol] + L-Lysine [periplasm] => ADP [cytosol] + H+ [cytosol] + L-Lysine [cytosol] + Phosphate [cytosol]
   Genes: NC_014371_1_215 or NC_014371_1_873

106. Maltohexaose transport via ABC system (periplasm)
   ATP [cytosol] + H2O [cytosol] + Maltohexaose [periplasm] => ADP [cytosol] + H+ [cytosol] + Maltohexaose [cytosol] + Phosphate [cytosol]

107. Melibiose transport in via symport (periplasm)
   H+ [periplasm] + Melibiose [periplasm] => H+ [cytosol] + Melibiose [cytosol]

108. Methanol reversible transport via diffusion (periplasm)
   Methanol [periplasm] <=> Methanol [cytosol]
   Genes: none (spontaneous)

109. L-methionine transport via ABC system (periplasm)
   ATP [cytosol] + H2O [cytosol] + L-Methionine [periplasm] => ADP [cytosol] + H+ [cytosol] + L-Methionine [cytosol] + Phosphate [cytosol]
   Genes: NC_014370_1_1200 or NC_014371_1_104 or NC_014371_1_215

110. Methanesulfonate transport via ABC system (periplasm)
   ATP [cytosol] + H2O [cytosol] + Methanesulfonate [periplasm] => ADP [cytosol] + H+ [cytosol] + Methanesulfonate [cytosol] + Phosphate [cytosol]